Drug metabolism - other enzymes in Brevibacillus massiliensis
Subsystem of 1118054.3 (emmamglass/ProbioticsAndWomensHealth), a genome-scale metabolic model of Brevibacillus massiliensis. It holds 13 reactions and 22 genes.
The model file names no subsystems; reactions are grouped by the subsystem or pathway that their identifiers have in BiGG, VMH, KEGG or MetaCyc, so a group may be only a fragment of its pathway.
Gene identifiers with a prefix, such as aft:BBF96_11800, appear to be sequence matches in KEGG and can belong to other species.

1. ATP:5-fluorodeoxyuridine 5'-phosphotransferase, EC 2.7.1.21
   Floxuridine + ATP <=> 5-Fluorodeoxyuridine monophosphate + ADP + H+  (cytosol)
   Genes: aft:BBF96_11800

2. acetyl-CoA:acetylhydrazine N-acetyltransferase, EC 2.3.1.5
   Acetylhydrazine + Acetyl-CoA => Diacetylhydrazine + CoA  (cytosol)
   Genes: pbj:VN24_21995 or mhib:MHIB_33190

3. acetyl-CoA: isoniazid N-acetyltransferase, EC 2.3.1.5
   Isoniazid + Acetyl-CoA => N-Acetylisoniazid + CoA  (cytosol)
   Genes: pbj:VN24_21995 or mhib:MHIB_33190

4. 5-fluorouridine:phosphate alpha-D-ribosyltransferase, EC 2.4.2.3
   5-FU + Ribose 1-phosphate => 5-Fluorouridine + Phosphate  (cytosol)
   Genes: ttm:Tthe_1705

5. ATP:5-fluorouridine 5'-phosphotransferase, EC 2.7.1.48
   5-Fluorouridine + ATP <=> 5-Fluorouridine monophosphate + ADP + H+  (cytosol)
   Genes: blr:BRLA_c013180 or bagr:BA6348_19405

6. 5,6-dihydro-5-fluorouracil amidohydrolase, EC 3.5.2.2
   5-Fluorodihydrouracil + H2O <=> 2-Fluoro-3-ureidopropionic acid + H+  (cytosol)
   Genes: bif:N288_11960 or bbe:BBR47_32360

7. alpha-fluoro-beta-ureidopropionic acid amidohydrolase, EC 3.5.1.6
   2-Fluoro-3-ureidopropionic acid + H2O + 2 H+ => alpha-Fluoro-beta-alanine + CO2 + NH3  (cytosol)
   Genes: bagr:BA6348_14235 or bprs:CK3_24770

8. 6-Methylthiopurine 5'-Monophosphate Ribonucleotide:Diphosphate Phospho-D-Ribosyltransferase, EC 2.4.2.8
   6-Methylmercaptopurine + PRPP <=> 6-Methylthioinosine-5'-monophosphate + PPi + H+  (cytosol)
   Genes: blr:BRLA_c000930

9. 6-Thioinosine 5'-Monophosphate:Diphosphate Phospho-D-Ribosyltransferase, EC 2.4.2.8
   Mercaptopurine + PRPP <=> 6-Thioinosine 5'-monophosphate + PPi + H+  (cytosol)
   Genes: blr:BRLA_c000930

10. 6-thioinosine 5'-monophosphate:NAD+ oxidoreductase, EC 1.1.1.205
   6-Thioinosine 5'-monophosphate + H2O + NAD <=> 6-Thioxanthine 5'-monophosphate + NADH + H+  (cytosol)
   Genes: mfe:Mefer_1507 or atm:ANT_08520 or pfu:PF0285 or pcay:FRD00_27765 or bagr:BA6348_02760 or acf:AciM339_0729 or tko:TK0194 or mif:Metin_1180

11. 6-Thioxanthine 5'-Monophosphate:L-Glutamine Amido-Ligase (Amp-Forming), EC 6.3.5.2
   H2O + ATP + L-Glutamine + 6-Thioxanthine 5'-monophosphate <=> 6-Thioguanosine monophosphate + PPi + AMP + L-Glutamate + 3 H+  (cytosol)
   Genes: bagr:BA6348_25910

12. 6-Thioguanosine Monophosphate:Diphosphate Phospho-D-Ribosyltransferase, EC 2.4.2.8
   Thioguanine + PRPP <=> PPi + H+ + 6-Thioguanosine monophosphate  (cytosol)
   Genes: blr:BRLA_c000930

13. 5'-deoxy-5-fluorocytidine aminohydrolase, EC 3.5.4.5
   5'-Deoxy-5-fluorocytidine + H2O + H+ <=> Doxifluridine + NH3  (cytosol)
   Genes: bfm:BP422_05445 or dau:Daud_2046

Genes: bagr:BA6348_14235, bprs:CK3_24770, mfe:Mefer_1507, atm:ANT_08520, pfu:PF0285, pcay:FRD00_27765, bagr:BA6348_02760, acf:AciM339_0729, tko:TK0194, mif:Metin_1180, aft:BBF96_11800, pbj:VN24_21995, mhib:MHIB_33190, blr:BRLA_c013180, bagr:BA6348_19405, ttm:Tthe_1705, bif:N288_11960, bbe:BBR47_32360, bagr:BA6348_25910, blr:BRLA_c000930, bfm:BP422_05445, dau:Daud_2046